Glycine, serine and threonine metabolism in Clostridiales bacterium UBA643 (metagenomic species pangenome msp_1293)
Subsystem of Gut microbiome atlas model msp_1293, a genome-scale metabolic model of Clostridiales bacterium UBA643 (metagenomic species pangenome msp_1293). It holds 15 reactions.
The model file names no subsystems; reactions are grouped by the subsystem or pathway that their identifiers have in BiGG, VMH, KEGG or MetaCyc, so a group may be only a fragment of its pathway.

- ATP + L-Aspartate + H+ ⇌ ADP + 4-Phospho-L-aspartate in the cytosol. ATP:L-aspartate 4-phosphotransferase (EC 2.7.2.4), no gene assigned.
- NADP + Phosphate + L-Aspartate4-semialdehyde ⇌ NADPH + 4-Phospho-L-aspartate in the cytosol. L-Aspartate-4-semialdehyde:NADP+ oxidoreductase (phosphorylating) (EC 1.2.1.11), no gene assigned.
- L-Threonine → NH3 + 2-Oxobutyrate in the cytosol. L-threonine ammonia-lyase (EC 4.3.1.19), no gene assigned.
- NADH + H+ + Hydroxypyruvate → NAD + Glycerate in the cytosol. D-Glycerate:NADP+ 2-oxidoreductase (EC 1.1.1.26, 1.1.1.29, 1.1.1.81), no gene assigned.
- NADPH + H+ + Hydroxypyruvate → NADP + Glycerate in the cytosol. D-Glycerate:NADP+ 2-oxidoreductase (EC 1.1.1.79, 1.1.1.81), no gene assigned.
- L-Serine → NH3 + Pyruvate in the cytosol. L-serine ammonia-lyase (EC 4.2.1.13, 4.3.1.15, 4.3.1.17, 4.3.1.19), no gene assigned.
- 2-Oxoglutarate + Glycine ⇌ L-Glutamate + Glyoxalate in the cytosol. Glycine:2-oxoglutarate aminotransferase (EC 2.6.1.4), no gene assigned.
- 2-Oxoglutarate + phosphoserine ⇌ L-Glutamate + 3-Phosphonooxypyruvate in the cytosol. 3-Phosphoserine:2-oxoglutarate aminotransferase (EC 2.6.1.52), no gene assigned.
- L-Glutamate + L-Aspartate4-semialdehyde ⇌ 2-Oxoglutarate + L-2,4-Diaminobutyrate in the cytosol. L-2,4-diaminobutyrate:2-oxoglutarate 4-aminotransferase (EC 2.6.1.76), no gene assigned.
- H+ + L-2,4-Diaminobutyrate → CO2 + 1,3-Propanediamine in the cytosol. L-2,4-diaminobutanoate carboxy-lyase (EC 4.1.1.86), no gene assigned.
- NADH + H+ + 3-Phosphonooxypyruvate → NAD + 3-Phosphoglycerate in the cytosol. 3-Phospho-D-glycerate:NAD+ 2-oxidoreductase (EC 1.1.1.95), no gene assigned.
- H2O + Glycine + 5-10-Methylenetetrahydrofolate ⇌ L-Serine + Tetrahydrofolate in the cytosol. 5,10-Methylenetetrahydrofolate:glycine hydroxymethyltransferase (EC 2.1.2.1), no gene assigned.
- Tetrahydrofolate + S-Aminomethyldihydrolipoylprotein ⇌ NH3 + 5-10-Methylenetetrahydrofolate + Dihydrolipolprotein in the cytosol. S-aminomethyldihydrolipoylprotein:(6S)-tetrahydrofolate (EC 2.1.2.10), no gene assigned.
- NAD + Dihydrolipolprotein ⇌ NADH + H+ + Lipoylprotein in the cytosol. dihydrolipoylprotein:NAD+ oxidoreductase (EC 1.8.1.4), no gene assigned.
- Glycine + H+ + Lipoylprotein → CO2 + S-Aminomethyldihydrolipoylprotein in the cytosol. glycine:lipoylprotein oxidoreductase (decarboxylating and (EC 1.4.4.2), no gene assigned.